Lreu_MM4_1A (Lactobacillus_reuteri_MM41A_GEM): Valine, leucine and isoleucine degradation
Organism: Limosilactobacillus reuteri
3 reactions and 4 genes.
The model file names no subsystems; reactions are grouped by the subsystem or pathway that their identifiers have in BiGG, VMH, KEGG or MetaCyc, so a group may be only a fragment of its pathway.

- 4-Methyl-2-oxopentanoate + CoA + NAD+ → CO2 + Isovaleryl-CoA + NADH in the cytosol. 2-oxoisovalerate dehydrogenase (acylating; 4-methyl-2-oxopentaoate) (EC 1.2.1.-, 1.2.1.25), encoded by HMPREF0536_RS05395 and HMPREF0536_RS05400 and HMPREF0536_RS05405 and HMPREF0536_RS05390. Closed in the default model.
- 3-Methyl-2-oxobutanoate + CoA + NAD+ → CO2 + Isobutyryl-CoA + NADH in the cytosol. 2-oxoisovalerate dehydrogenase (acylating; 3-methyl-2-oxobutanoate) (EC 1.2.1.25), encoded by HMPREF0536_RS05395 and HMPREF0536_RS05400 and HMPREF0536_RS05405 and HMPREF0536_RS05390. Closed in the default model.
- (S)-3-Methyl-2-oxopentanoate + CoA + NAD+ → 2-Methylbutanoyl-CoA + CO2 + NADH in the cytosol. 2-oxoisovalerate dehydrogenase (acylating; 3-methyl-2-oxopentanoate) (EC 1.2.1.-, 1.2.1.25), encoded by HMPREF0536_RS05395 and HMPREF0536_RS05400 and HMPREF0536_RS05405 and HMPREF0536_RS05390. Closed in the default model.